Lysine biosynthesis in Synechocystis sp. PCC 6803
Subsystem of Synechocystis sp. PCC 6803_GCF_000009725.1.seed (wupeng1998/PEAR), a genome-scale metabolic model of Synechocystis sp. PCC 6803. It holds 14 reactions and 9 genes.
The model file names no subsystems; reactions are grouped by the subsystem or pathway that their identifiers have in BiGG, VMH, KEGG or MetaCyc, so a group may be only a fragment of its pathway.

1. L-aspartate-4-semialdehyde hydro-lyase [adding pyruvate and cyclizing; (2S,4S)-4-hydroxy-2,3,4,5-tetrahydrodipicolinate-forming], EC 4.3.3.7
   Pyruvate + L-Aspartate4-semialdehyde <=> H2O + H+ + (2S,4S)-4-Hydroxy-2,3,4,5-tetrahydrodipicolinate  (cytosol)
   Genes: WP_010874093.1

2. 2,3,4,5-tetrahydrodipicolinate:NADP+ 4-oxidoreductase
   H2O + NADP + tetrahydrodipicolinate <=> NADPH + H+ + (2S,4S)-4-Hydroxy-2,3,4,5-tetrahydrodipicolinate  (cytosol)
   Genes: WP_010871272.1

3. 2,3,4,5-tetrahydrodipicolinate:NAD+ 4-oxidoreductase, EC 1.17.1.8
   H2O + NAD + tetrahydrodipicolinate <=> NADH + H+ + (2S,4S)-4-Hydroxy-2,3,4,5-tetrahydrodipicolinate  (cytosol)
   Genes: WP_010871272.1

4. rxn03012, EC 3.5.99.-
   L-2-Amino-6-oxopimelate => H2O + H+ + tetrahydrodipicolinate  (cytosol)

5. 2,3,4,5-Tetrahydrodipicolinate:NADP+ oxidoreductase, EC 1.3.1.26
   NADP + tetrahydrodipicolinate <=> NADPH + H+ + Dihydrodipicolinate  (cytosol)
   Genes: WP_010871272.1

6. Acetyl-CoA:L-2,3,4,5-tetrahydrodipicolinate N2-acetyltransferase, EC 2.3.1.89
   H2O + Acetyl-CoA + tetrahydrodipicolinate => CoA + L-2-Acetamido-6-oxopimelate  (cytosol)

7. Acetyl-L,L-diaminopimelate aminotransferase, EC 2.6.1.-
   L-2-Acetamido-6-oxopimelate + L-Glutamate => N-acetyl-LL-2,6-diaminopimelate + 2-Oxoglutarate  (cytosol)

8. N-Succinyl-L-2,6-diaminoheptanedioate:2-oxoglutarate amino-transferase, EC 2.6.1.17
   2-Oxoglutarate + N-Succinyl-L-2,6-diaminopimelate <=> L-Glutamate + N-Succinyl-L-2-amino-6-oxopimelate  (cytosol)
   Genes: WP_010871505.1

9. LL-2,6-diaminoheptanedioate:2-oxoglutarate aminotransferase, EC 2.6.1.83
   2-Oxoglutarate + LL-2,6-Diaminopimelate => H2O + L-Glutamate + H+ + tetrahydrodipicolinate  (cytosol)
   Genes: WP_010873811.1 or WP_010873432.1

10. N6-Acetyl-LL-2,6-diaminoheptanedioate amidohydrolase, EC 3.5.1.47
   H2O + N-acetyl-LL-2,6-diaminopimelate => Acetate + LL-2,6-Diaminopimelate  (cytosol)

11. LL-2,6-Diaminoheptanedioate 2-epimerase, EC 5.1.1.7
   LL-2,6-Diaminopimelate <=> meso-2,6-Diaminopimelate  (cytosol)
   Genes: WP_010874266.1

12. UDP-N-acetylmuramoyl-L-alanyl-D-glutamate:(L)-meso-2,6-diaminoheptanedioate gamma-ligase (ADP-forming), EC 6.3.2.13
   ATP + meso-2,6-Diaminopimelate + UDP-N-acetylmuramoyl-L-alanyl-D-glutamate => ADP + Phosphate + H+ + UDP-N-acetylmuramoyl-L-alanyl-D-gamma-glutamyl-meso-2-6-diaminopimelate  (cytosol)
   Genes: WP_010874039.1

13. UDP-N-acetylmuramoyl-L-alanyl-D-glutamyl-meso-2,6-diaminoheptanedioate:D-alanyl-D-alanine ligase(ADP-forming), EC 6.3.2.10, 6.3.2.15
   ATP + Ala-Ala + UDP-N-acetylmuramoyl-L-alanyl-D-gamma-glutamyl-meso-2-6-diaminopimelate => ADP + Phosphate + H+ + UDP-N-acetylmuramoyl-L-alanyl-D-glutamyl-6-carboxy-L-lysyl-D-alanyl- D-alanine  (cytosol)
   Genes: WP_010872794.1

14. meso-2,6-diaminoheptanedioate carboxy-lyase (L-lysine-forming), EC 4.1.1.20
   H+ + meso-2,6-Diaminopimelate => CO2 + L-Lysine  (cytosol)
   Genes: WP_010874055.1